One subsystem of Path2Models BMID000000141133, a genome-scale metabolic model of Nitrosococcus halophilus (strain Nc4): 11 reactions and 13 genes.
The model assigns no subsystems; reactions are grouped by the KEGG pathway of their KEGG reaction, so a group may be only a fragment of its pathway. Arrows are two-way because the pipeline did not curate directions.

1. alpha-D-Glucose 1-phosphate 1,6-phosphomutase, EC 5.4.2.10, 5.4.2.2, 5.4.2.5, 5.4.2.6, 5.4.2.8
   alpha-D-glucose 6-phosphate(2-) ⇌ alpha-D-glucose 1-phosphate(2-)  (intracellular)
   Genes: Nhal_2091 or Nhal_3802 or MetaCyc_GHH2_2122_MONOMER

2. UTP:alpha-D-glucose-1-phosphate uridylyltransferase, EC 2.7.7.9
   H(+) + diphosphate(3-) + UDP-D-glucose(2-) ⇌ H(+) + UTP (3-) + alpha-D-glucose 1-phosphate(2-)  (intracellular)
   Genes: Nhal_2429 or MetaCyc_GHH2_2465_MONOMER

3. UTP:D-Tagatose 6-phosphate 1-phosphotransferase, EC 2.7.1.11
   2 H(+) + D-tagatose 1,6-bisphosphate + UDP ⇌ UTP (3-) + D-tagatofuranose 6-phosphate(2-)  (intracellular)
   Genes: Nhal_0506 or Nhal_1578

4. ATP:D-tagatose-6-phosphate 1-phosphotransferase, EC 2.7.1.11, 2.7.1.144, 2.7.1.145, 2.7.1.56
   H(+) + D-tagatose 1,6-bisphosphate + ADP ⇌ ATP + D-tagatofuranose 6-phosphate(2-)  (intracellular)
   Genes: Nhal_0506 or Nhal_1578

5. CTP:D-Tagatose 6-phosphate 1-phosphotransferase, EC 2.7.1.11
   2 H(+) + D-tagatose 1,6-bisphosphate + CDP ⇌ CTP(3-) + D-tagatofuranose 6-phosphate(2-)  (intracellular)
   Genes: Nhal_0506 or Nhal_1578

6. ITP:D-Tagatose 6-phosphate 1-phosphotransferase, EC 2.7.1.11
   2 H(+) + D-tagatose 1,6-bisphosphate + IDP ⇌ ITP(3-) + D-tagatofuranose 6-phosphate(2-)  (intracellular)
   Genes: Nhal_0506 or Nhal_1578

7. ATP:alpha-D-glucose 6-phosphotransferase, EC 2.7.1.1, 2.7.1.2
   H(+) + alpha-D-glucose 6-phosphate(2-) + ADP ⇌ ATP + alpha-D-glucose  (intracellular)
   Genes: Nhal_3052

8. alpha-D-Glucose 6-phosphate phosphohydrolase, EC 3.1.3.9
   H2O + alpha-D-glucose 6-phosphate(2-) ⇌ phosphate + alpha-D-glucose  (intracellular)
   Genes: Nhal_3052

9. sucrose glucohydrolase, EC 3.2.1.10, 3.2.1.20, 3.2.1.26, 3.2.1.48
   sucrose + H2O ⇌ beta-D-fructofuranose + D-glucopyranose  (intracellular)
   Genes: Nhal_0410 or Nhal_2126

10. UDP-glucose 4-epimerase, EC 5.1.3.2
   UDP-D-glucose(2-) ⇌ UDP-alpha-D-galactose  (intracellular)
   Genes: Nhal_2370 or MetaCyc_GHH2_2402_MONOMER

11. UDP-D-galactopyranose furanomutase, EC 5.4.99.9
   UDP-alpha-D-galactose ⇌ UDP-alpha-D-galactofuranose  (intracellular)
   Genes: MetaCyc_GHH2_622_MONOMER

Subsystem: Galactose metabolism